A KEGG organism pathway
Organism: Synechococcus sp. KORDI-100 (Prokaryotes > Bacteria > Cyanobacteriota > Synechococcus)
Derived from the reference map by orthology, which does not show that the pathway is active here.
Only part of this genome's gene assignments is listed here.

Reactions:
  D-Glucose 1-phosphate => dTDP-glucose. dTTP + D-Glucose 1-phosphate <=> Diphosphate + dTDP-glucose (R02328, EC 2.7.7.24). Catalysed by glucose-1-phosphate thymidylyltransferase: KR100_12595.
  dTDP-glucose => dTDP-4-oxo-6-deoxy-D-glucose. dTDP-glucose <=> dTDP-4-oxo-6-deoxy-D-glucose + H2O (R06513, EC 4.2.1.46). Catalysed by dTDP-glucose 4,6-dehydratase: KR100_01400, KR100_12610.

This pathway is Acarbose and validamycin biosynthesis - Synechococcus sp. KORDI-100.
KEGG pathway synk00525
Class: Metabolism > Biosynthesis of other secondary metabolites
